One subsystem of AGORA 1.03 Providencia alcalifaciens DSM 30120, a genome-scale metabolic model of Providencia alcalifaciens DSM 30120: 6 reactions and 5 genes.

1. N-acetylglutamate synthase, EC 2.3.1.1
   Acetyl-CoA + L-glutamate(1-) → N-acetyl-L-glutamate(2-) + CoA + H+  (cytosol)
   Genes: 520999.6.peg.2082

2. Acetylornithine deacetylase, reversible
   N(2)-acetyl-L-ornithine + H2O ⇌ acetate + Ornithine  (cytosol)
   Genes: 520999.6.peg.3282

3. ornithine carbamoyltransferase, EC 2.1.3.3
   Carbamoyl phosphate + Ornithine ⇌ L-citrulline + H+ + phosphate  (cytosol)
   Genes: 520999.6.peg.867

4. Ornithine Decarboxylase, EC 4.1.1.17
   H+ + Ornithine → CO2 + Putrescine  (cytosol)
   Genes: 520999.6.peg.1223

5. N-acetyl-g-glutamyl-phosphate reductase, EC 1.2.1.38
   2-acetamido-5-oxopentanoate + NADP+ + phosphate ⇌ N-acetyl-L-gamma-glutamyl phosphate(3-) + H+ + NADPH  (cytosol)
   Genes: 520999.6.peg.3281

6. L-Glutamate 5-Semialdehyde Dehydratase (Spontaneous)
   L-Glutamate 5-semialdehyde → 1-Pyrroline-5-carboxylate + H2O + H+  (cytosol)

Subsystem: Urea cycle